One subsystem of GCF_001425485 (apachecolab/GEM-Generation-Pipeline), a genome-scale metabolic model of an organism or community that the file does not name: 3 reactions and 4 genes.
The model file names no subsystems; reactions are grouped by the subsystem or pathway that their identifiers have in BiGG, VMH, KEGG or MetaCyc, so a group may be only a fragment of its pathway.

- 2-Dehydro-D-gluconate + ATP + 2 H+ => 6-Phospho-2-dehydro-D-gluconate + ADP in the cytosol. Dehydrogluconokinase (EC 2.7.1.13), encoded by WP_056697867.1. Rhea 10788, 10789; KEGG R02658; MetaNetX MNXR94789.
- 6-Phospho-2-dehydro-D-gluconate + NADPH <=> 6-Phospho-D-gluconate + 2 H+ + NADP+ in the cytosol. Phosphogluconate 2 dehydrogenase (EC 1.1.1.43), encoded by WP_056694310.1. Rhea 16817, 16818; KEGG R02034; MetaNetX MNXR102540.
- D-Gluconate [periplasm] + Ubiquinone-8 [cytosol] <=> 2-Dehydro-D-gluconate [periplasm] + Ubiquinol-8 [cytosol]. Gluconate 2 dehydrogenase  periplasm, encoded by WP_056694257.1 and WP_056696108.1.

Subsystem: Glycolysis